Cardiolipin Biosynthesis CL(i-13:0/i-18:0/i-18:0/i-22:0) (SMP0059084, PW060021)

Organism: Homo sapiens
Category: Disease

Description:
Cardiolipin (CL) is an important component of the inner mitochondrial membrane where it constitutes about 20% of the total lipid composition. It is essential for the optimal function of numerous enzymes that are involved in mitochondrial energy metabolism. (Wikipedia) Cardiolipin biosynthesis occurs mainly in the mitochondria, but there also exists an alternative synthesis route for CDP-diacylglycerol that takes place in the endoplasmic reticulum. This second route may supplement this pathway. All membrane-localized enzymes are coloured dark green in the image. First, dihydroxyacetone phosphate (or glycerone phosphate) from glycolysis is used by the cytosolic enzyme glycerol-3-phosphate dehydrogenase [NAD(+)] to synthesize sn-glycerol 3-phosphate. Second, the mitochondrial outer membrane enzyme glycerol-3-phosphate acyltransferase esterifies an acyl-group to the sn-1 position of sn-glycerol 3-phosphate to form 1-acyl-sn-glycerol 3-phosphate (lysophosphatidic acid or LPA). Third, the enzyme 1-acyl-sn-glycerol-3-phosphate acyltransferase converts LPA into phosphatidic acid (PA or 1,2-diacyl-sn-glycerol 3-phosphate) by esterifying an acyl-group to the sn-2 position of the glycerol backbone. PA is then transferred to the inner mitochondrial membrane to continue cardiolipin synthesis. Fourth, magnesium-dependent phosphatidate cytidylyltransferase catalyzes the conversion of PA into CDP-diacylglycerol. Fifth, CDP-diacylglycerol--glycerol-3-phosphate 3-phosphatidyltransferase synthesizes phosphatidylglycerophosphate (PGP). Sixth, phosphatidylglycerophosphatase and protein-tyrosine phosphatase dephosphorylates PGP to form phosphatidylglycerol (PG). Last, cardiolipin synthase catalyzes the synthesis of cardiolipin by transferring a phosphatidyl group from a second CDP-diacylglycerol to PG. It requires a divalent metal cation cofactor. Newly synthesized cardiolipins undergo remodeling, a process carried out by the enzyme tafazzin. A mutated tafazzin gene disrupts this post-synthetic remodeling and causes Barth syndrome (BTHS), an X-linked human disease (PMID: 16973164). BTHS patients seem to lack acyl specificity and consequently, many potential cardiolipin species can exist (PMID: 16226238).

Proteins:
Phosphatidate cytidylyltransferase 2 (CDS2, O95674); Cardiolipin synthase (CRLS1, Q9UJA2); CDP-diacylglycerol--glycerol-3-phosphate 3-phosphatidyltransferase, mitochondrial (PGS1, Q32NB8); Glycerol-3-phosphate acyltransferase 1, mitochondrial (GPAM, Q9HCL2); Glycerol-3-phosphate dehydrogenase [NAD(+)], cytoplasmic (GPD1, P21695); Phosphatidylglycerophosphatase and protein-tyrosine phosphatase 1 (PTPMT1, Q8WUK0); 1-acyl-sn-glycerol-3-phosphate acyltransferase epsilon (AGPAT5, Q9NUQ2)

Metabolites:
CDP-DG(i-13:0/i-18:0); CDP-DG(i-18:0/i-22:0); CL(i-13:0/i-18:0/i-18:0/i-22:0); Coenzyme A; Cytidine monophosphate; Cytidine triphosphate; Dihydroxyacetone phosphate; Glycerol 3-phosphate; Hydrogen Ion; Isooctadecanoyl-CoA; Isotridecanoyl-CoA; LPA(i-13:0/0:0); NAD; NADH; PA(i-13:0/i-18:0); PG(i-13:0/i-18:0); PGP(i-13:0/i-18:0); Phosphate; Pyrophosphate; Water

Reactions:
1. NADH + Dihydroxyacetone phosphate + Hydrogen Ion => NAD + Glycerol 3-phosphate; catalysed by Glycerol-3-phosphate dehydrogenase [NAD(+)], cytoplasmic (GPD1)
2. Isotridecanoyl-CoA + Glycerol 3-phosphate => Coenzyme A + LPA(i-13:0/0:0); catalysed by Glycerol-3-phosphate acyltransferase 1, mitochondrial (GPAM)
3. LPA(i-13:0/0:0) + Isooctadecanoyl-CoA => Coenzyme A + PA(i-13:0/i-18:0); catalysed by 1-acyl-sn-glycerol-3-phosphate acyltransferase epsilon (AGPAT5)
4. Cytidine triphosphate + PA(i-13:0/i-18:0) => CDP-DG(i-13:0/i-18:0) + Pyrophosphate; catalysed by Phosphatidate cytidylyltransferase 2 (CDS2); EC 2.7.7.41
5. CDP-DG(i-13:0/i-18:0) + Glycerol 3-phosphate => Cytidine monophosphate + PGP(i-13:0/i-18:0); catalysed by CDP-diacylglycerol--glycerol-3-phosphate 3-phosphatidyltransferase, mitochondrial (PGS1); EC 2.7.8.5
6. PGP(i-13:0/i-18:0) + Water => PG(i-13:0/i-18:0) + Phosphate; catalysed by Phosphatidylglycerophosphatase and protein-tyrosine phosphatase 1 (PTPMT1)
7. PG(i-13:0/i-18:0) + CDP-DG(i-18:0/i-22:0) => Cytidine monophosphate + CL(i-13:0/i-18:0/i-18:0/i-22:0); catalysed by Cardiolipin synthase (CRLS1)

Linked pathways:
Glycolysis via Dihydroxyacetone phosphate

References:
PMID 16678169, PMID 21173190, PMID 22409430, PMID 18238778, PMID 16460752, PMID 24549054, PMID 7772607, PMID 14702039, PMID 17974005